Starch and sucrose metabolism in Lactobacillus acetotolerans
Subsystem of Lactobacillus acetotolerans strain UBA5490 (Tjmoutinho/Lactobacillus), a genome-scale metabolic model of Lactobacillus acetotolerans. It holds 5 reactions and 5 genes.
The model file names no subsystems; reactions are grouped by the subsystem or pathway that their identifiers have in BiGG, VMH, KEGG or MetaCyc, so a group may be only a fragment of its pathway.

reaction | equation | compartment | EC | gene rule | PMID
rxn00022_c: maltose glucohydrolase | H2O + Maltose => 2 D-Glucose | cytosol | 3.2.1.20 | 1600_._24_._peg_._79 or 1600_._24_._peg_._13 | -
rxn01966_c: alpha,alpha-Trehalose:orthophosphate beta-D-glucosyltransferase | Phosphate + TRHL <=> D-Glucose + beta-D-Glucose 1-phosphate | cytosol | 2.4.1.64 | 1600_._24_._peg_._671 and 1600_._24_._peg_._671 | -
rxn01132_c: Maltose:phosphate 1-beta-D-glucosyltransferase | Phosphate + Maltose <=> D-Glucose + beta-D-Glucose 1-phosphate | cytosol | 2.4.1.8 | 1600_._24_._peg_._671 and 1600_._24_._peg_._671 | -
rxn01215_c: 3-phospho-D-glyceroyl-phosphate:alpha-D-glucose-1-phosphate 6-phosphotransferase | H+ + Glucose-1-phosphate + 1,3-Bisphospho-D-glycerate <=> 3-Phosphoglycerate + alpha-D-glucose-1,6-biphosphate | cytosol | 2.7.1.106 | 1600_._24_._peg_._691 | -
rxn00607_c: Maltose-6'-phosphate 6-phosphoglucohydrolase | H2O + maltose-6-phosphate => D-Glucose + D-glucose-6-phosphate | cytosol | 3.2.1.122 | 1600_._24_._peg_._1091 | -

Genes: 1600_._24_._peg_._79, 1600_._24_._peg_._13, 1600_._24_._peg_._671, 1600_._24_._peg_._691, 1600_._24_._peg_._1091